Tryptophan metabolism in Homo sapiens
Subsystem of Recon4_BRCA (SysBioChalmers/EnzymeConstrained_humanModels), a genome-scale metabolic model of Homo sapiens. It holds 14 reactions and 20 genes.

1. HMR_4250
   2-amino-3-carboxymuconate semialdehyde => H2O + quinolinate  (cytosol)

2. HMR_8091, EC 4.1.1.28
   3-hydroxy-L-kynurenine => 3-hydroxykynurenamine + CO2  (cytosol)
   Genes: DDC

3. HMR_8092, EC 1.4.3.4
   3-hydroxykynurenamine + O2 => 4,8-dihydroxyquinoline + H2O2 + NH3  (cytosol)
   Genes: MAOB or MAOA

4. HMR_8563, EC 1.2.1.4, 1.2.1.5
   H2O + indole-3-acetaldehyde + NAD+ => H+ + indoleacetate + NADH  (mitochondria)
   Genes: ALDH2 or ALDH1B1 or ALDH7A1

5. HMR_8564, EC 2.6.1.7
   AKG + kynurenine => 4-(2-aminophenyl)-2,4-dioxobutanoate + glutamate  (cytosol)
   Genes: AADAT or KYAT3 or KYAT1

6. Kynurenine-Oxoglutarate Transaminase, EC 2.6.1.7
   AKG + kynurenine <=> 4-hydroxy-2-quinolinecarboxylic acid + glutamate + H2O  (cytosol)
   Genes: KYAT1
   Evidence: PMID 10756023

7. S-Adenosyl-L-Methionine:N-Acetylserotonin O-Methyltransferase, EC 2.1.1.4
   5-hydroxyindoleacetate + SAM => 5-methoxyindoleacetate + H+ + SAH  (cytosol)
   Genes: ENSG00000196433
   Evidence: PMID 7989373, 8397829, 8574683

8. Acetyl Coenzyme A:Aralkylamine N-Acetyltransferase, EC 2.3.1.87
   acetyl-CoA + serotonin => CoA + H+ + N-acetyl-serotonin  (cytosol)
   Genes: AANAT
   Evidence: PMID 8661026

9. S-Adenosyl-L-Homocysteine:N-Acetylserotonin O-Methyltransferase, EC 2.1.1.4
   N-acetyl-serotonin + SAM => H+ + melatonin + SAH  (cytosol)
   Genes: ENSG00000196433
   Evidence: PMID 8397829

10. HMR_8566, EC 1.14.14.1
   H+ + melatonin + NADPH + O2 => 6-hydroxymelatonin + H2O + NADP+  (cytosol)
   Genes: CYP1B1 or CYP1A1 or CYP1A2

11. Glutaryl Coenzyme A: (Acceptor) 2, 3-Oxidoreductase (Decarboxylating), EC 1.3.99.7
   glutaryl-CoA + H+ + ubiquinone <=> CO2 + crotonyl-CoA + ubiquinol  (mitochondria)
   Genes: GCDH
   Evidence: PMID 3081514

12. HMR_3164, EC 4.2.1.17
   crotonyl-CoA + H2O => (S)-3-hydroxybutyryl-CoA  (mitochondria)
   Genes: HADHA or ECHS1

13. HMR_3166, EC 1.1.1.35, 1.1.1.211
   (S)-3-hydroxybutyryl-CoA + NAD+ => acetoacetyl-CoA + H+ + NADH  (mitochondria)
   Genes: HSD17B10 or HADHA or HADH

14. HMR_3885, EC 2.3.1.9
   acetoacetyl-CoA + CoA <=> 2 acetyl-CoA  (mitochondria)
   Genes: ACAT1